Pathway: Quorum sensing - Vibrio sp. VB16
KEGG pathway viv02024
Organism: Vibrio sp. VB16 (Prokaryotes > Bacteria > other Gammaproteobacteria > Vibrio)
The steps and any description are KEGG's general ones. This genome's genes are matched to them by orthology.
Only part of this genome's gene assignments is listed here.
Class: Cellular Processes > Cellular community - prokaryotes

Genes:
  IUZ65_006985: GTP cyclohydrolase II [K01497; EC 3.5.4.25]
  aroG (IUZ65_021350): 3-deoxy-7-phosphoheptulonate synthase AroG [K01626; EC 2.5.1.54]
  secE (IUZ65_015835): preprotein translocase subunit SecE [K03073]
  secG (IUZ65_013465): preprotein translocase subunit SecG [K03075]
  secY (IUZ65_001490): preprotein translocase subunit SecY [K03076]
  yajC (IUZ65_003070): preprotein translocase subunit YajC [K03210]
  oppF (IUZ65_011220): oligopeptide transport system ATP-binding protein [K10823]
  crp (IUZ65_015340): CRP/FNR family transcriptional regulator, cyclic AMP receptor protein [K10914]
  cqsA (IUZ65_010090): CAI-1 autoinducer synthase [K10915; EC 2.3.-.-]
  lsrK (IUZ65_018565): autoinducer-2 kinase [K11216; EC 2.7.1.189]
  IUZ65_011225: ABC transporter ATP-binding protein [K15583]
